# Cardiolipin Biosynthesis CL(8:0/i-15:0/20:0/21:0) (SMP0506202)

Organism: Mus musculus
Category: Metabolite Pathway / Metabolic

## Summary
Cardiolipin (CL) is an important component of the inner mitochondrial membrane where it constitutes about 20% of the total lipid composition. It is essential for the optimal function of numerous enzymes that are involved in mitochondrial energy metabolism (Wikipedia). Cardiolipin biosynthesis occurs mainly in the mitochondria, but there also exists an alternative synthesis route for CDP-diacylglycerol that takes place in the endoplasmic reticulum. This second route may supplement this pathway. All membrane-localized enzymes are coloured dark green in the image. First, dihydroxyacetone phosphate (or glycerone phosphate) from glycolysis is used by the cytosolic enzyme glycerol-3-phosphate dehydrogenase [NAD(+)] to synthesize sn-glycerol 3-phosphate. Second, the mitochondrial outer membrane enzyme glycerol-3-phosphate acyltransferase esterifies an acyl-group to the sn-1 position of sn-glycerol 3-phosphate to form 1-acyl-sn-glycerol 3-phosphate (lysophosphatidic acid or LPA). Third, the enzyme 1-acyl-sn-glycerol-3-phosphate acyltransferase converts LPA into phosphatidic acid (PA or 1,2-diacyl-sn-glycerol 3-phosphate) by esterifying an acyl-group to the sn-2 position of the glycerol backbone. PA is then transferred to the inner mitochondrial membrane to continue cardiolipin synthesis. Fourth, magnesium-dependent phosphatidate cytidylyltransferase catalyzes the conversion of PA into CDP-diacylglycerol. Fifth, CDP-diacylglycerol--glycerol-3-phosphate 3-phosphatidyltransferase synthesizes phosphatidylglycerophosphate (PGP). Sixth, phosphatidylglycerophosphatase and protein-tyrosine phosphatase dephosphorylates PGP to form phosphatidylglycerol (PG). Last, cardiolipin synthase catalyzes the synthesis of cardiolipin by transferring a phosphatidyl group from a second CDP-diacylglycerol to PG. It requires a divalent metal cation cofactor.

## Reactions among these elements
1. Dihydroxyacetone phosphate + NADH => Glycerol 3-phosphate + NAD; catalyst: Glycerol-3-phosphate dehydrogenase [NAD(+)], cytoplasmic (Gpd1)
2. Octanoyl-CoA + Glycerol 3-phosphate => Coenzyme A + LysoPA(8:0/0:0); catalyst: Glycerol-3-phosphate acyltransferase (Gpam)
3. LysoPA(8:0/0:0) + Isopentadecanoyl-CoA => Coenzyme A + PA(8:0/i-15:0); catalyst: 1-Acyl-sn-glycerol-3-phosphate acyltransferase epsilon

## Proteins
Glycerol-3-phosphate dehydrogenase [NAD(+)], cytoplasmic (Gpd1, P13707); Glycerol-3-phosphate dehydrogenase [NAD(+)], cytoplasmic (Gpd1, Q5DTS5); 1-Acyl-sn-glycerol-3-phosphate acyltransferase epsilon (Agpat5, Q9D1E8); 1-acyl-sn-glycerol-3-phosphate acyltransferase epsilon (Agpat5, Q8CGN6); Phosphatidate cytidylyltransferase 2 (Cds2, Q99L43); Phosphatidate cytidylyltransferase 2 (Cds2, Q6NSU1); CDP-diacylglycerol--glycerol-3-phosphate 3-phosphatidyltransferase, mitochondrial (Pgs1, Q8BHF7); CDP-diacylglycerol--glycerol-3-phosphate 3-phosphatidyltransferase, mitochondrial (Pgs1, Q8R4R7); Phosphatidylglycerophosphatase and protein-tyrosine phosphatase 1 (Ptpmt1, Q66GT5); Phosphatidylglycerophosphatase and protein-tyrosine phosphatase 1 (Ptpmt1, Q9D622); Glycerol-3-phosphate acyltransferase; Cardiolipin synthase

## Genes in the diagram
Gpam, Crls1

## Metabolites
Coenzyme A; Cytidine monophosphate; Cytidine triphosphate; Dihydroxyacetone phosphate; Glycerol 3-phosphate; Hydrogen Ion; Isopentadecanoyl-CoA; LysoPA(8:0/0:0); NAD; NADH; Octanoyl-CoA; PA(8:0/i-15:0); PG(16:0/16:0); Phosphate; Pyrophosphate; Water

## References
PMID 3027100, PMID 3755721, PMID 3015943, PMID 1721057, PMID 16682971, PMID 16141072